One subsystem of AGORA2 Fusobacterium periodonticum 2 1 31, a genome-scale metabolic model of Fusobacterium periodonticum 2 1 31, version 2.01: 3 reactions and 3 genes.

1. 4-Hydroxy-L-threonine synthase, EC 4.2.3.1
   Water + O-Phospho-4-hydroxy-L-threonine => 4-Hydroxy-L-threonine + hydrogenphosphate  (cytosol)
   Genes: 469599.3.peg.869
   MetaNetX MNXR239

2. Erythrose 4-phosphate dehydrogenase, EC 1.2.1.72
   D-Erythrose 4-phosphate + Water + Nicotinamide adenine dinucleotide <=> 4-Phospho-D-erythronate + 2 proton + Nicotinamide adenine dinucleotide - reduced  (cytosol)
   Genes: 469599.3.peg.1694
   MetaNetX MNXR1822

3. Pyridoxine biosynthesis glutamine amidotransferase, EC 2.4.2.-
   Glyceraldehyde 3-phosphate + L-glutamine + D-ribulose 5-phosphate(2-) => L-glutamate + 3 Water + proton + hydrogenphosphate + Pyridoxal 5-phosphate  (cytosol)
   Genes: 469599.3.peg.1655
   MetaNetX MNXR79873

Genes: 469599.3.peg.869, 469599.3.peg.1694, 469599.3.peg.1655

Subsystem: Vitamin B6 metabolism